De Novo Triacylglycerol Biosynthesis TG(16:1(9Z)/18:1(11Z)/18:3(9Z,12Z,15Z)) (SMP0021346, PW022221)

Organism: Homo sapiens
Category: Metabolic

Description:
A triglyceride (TG, triacylglycerol, TAG, or triacylglyceride) is an ester derived from glycerol and three fatty acids. Triglycerides are the main constituents of body fat in humans and other animals, as well as vegetable fat. They are also present in the blood to enable the bidirectional transference of adipose fat and blood glucose from the liver, and are a major component of human skin oils. (Wikipedia) De novo biosynthesis of triglycerides is also known as the phosphatidic acid pathway, and it is mainly associated with the liver and adipose tissue. All membrane-localized enzymes are coloured dark green in the image. First, dihydroxyacetone phosphate (or glycerone phosphate) from glycolysis is used by the cytosolic enzyme glycerol-3-phosphate dehydrogenase [NAD(+)] to synthesize sn-glycerol 3-phosphate. Second, the mitochondrial outer membrane enzyme glycerol-3-phosphate acyltransferase esterifies an acyl-group to the sn-1 position of sn-glycerol 3-phosphate to form 1-acyl-sn-glycerol 3-phosphate (lysophosphatidic acid or LPA). The next three steps are localized to the endoplasmic reticulum membrane. The enzyme 1-acyl-sn-glycerol-3-phosphate acyltransferase converts LPA into phosphatidic acid (1,2-diacyl-sn-glycerol 3-phosphate) by esterifying an acyl-group to the sn-2 position of the glycerol backbone. Next, magnesium-dependent phosphatidate phosphatase catalyzes the conversion of phosphatidic acid into diacylglycerol. Last, the enzyme diacylglycerol O-acyltransferase synthesizes triacylglycerol from diacylglycerol and a fatty acyl-CoA.

Proteins:
Glycerol-3-phosphate acyltransferase 1, mitochondrial (GPAM, Q9HCL2); Glycerol-3-phosphate dehydrogenase [NAD(+)], cytoplasmic (GPD1, P21695); 1-acyl-sn-glycerol-3-phosphate acyltransferase alpha (AGPAT1, Q99943); Diacylglycerol O-acyltransferase 1 (DGAT1, O75907); Phosphatidate phosphatase LPIN1 (LPIN1, Q14693)

Metabolites:
Coenzyme A; DG(16:1(9Z)/18:1(11Z)/0:0); Dihydroxyacetone phosphate; Glycerol 3-phosphate; Hydrogen Ion; LPA(16:1(9Z)/0:0); NAD; NADH; PA(16:1(9Z)/18:1(11Z)); Palmitoleyl-CoA; Phosphate; TG(16:1(9Z)/18:1(11Z)/18:3(9Z,12Z,15Z)); Water; alpha-Linolenoyl-CoA; cis-Vaccenoyl-CoA

Reactions:
1. NADH + Dihydroxyacetone phosphate + Hydrogen Ion => NAD + Glycerol 3-phosphate; catalysed by Glycerol-3-phosphate dehydrogenase [NAD(+)], cytoplasmic (GPD1)
2. Palmitoleyl-CoA + Glycerol 3-phosphate => Coenzyme A + LPA(16:1(9Z)/0:0); catalysed by Glycerol-3-phosphate acyltransferase 1, mitochondrial (GPAM)
3. LPA(16:1(9Z)/0:0) + cis-Vaccenoyl-CoA => Coenzyme A + PA(16:1(9Z)/18:1(11Z)); catalysed by 1-acyl-sn-glycerol-3-phosphate acyltransferase alpha (AGPAT1)
4. PA(16:1(9Z)/18:1(11Z)) + Water => DG(16:1(9Z)/18:1(11Z)/0:0) + Phosphate; catalysed by Phosphatidate phosphatase LPIN1 (LPIN1)
5. alpha-Linolenoyl-CoA + DG(16:1(9Z)/18:1(11Z)/0:0) => Coenzyme A + TG(16:1(9Z)/18:1(11Z)/18:3(9Z,12Z,15Z)); catalysed by Diacylglycerol O-acyltransferase 1 (DGAT1)

Linked pathways:
Glycolysis via Dihydroxyacetone phosphate

References:
PMID 18238778, PMID 21873652, PMID 16214399, PMID 8944226, PMID 24549054, PMID 7772607, PMID 14702039, PMID 17974005